Cardiolipin Biosynthesis CL(i-12:0/17:0/17:0/a-17:0) (SMP0665143)

Organism: Rattus norvegicus
Category: Metabolite Pathway / Metabolic
Propagated by homology from SMP0224634

Summary
Cardiolipin (CL) is an important component of the inner mitochondrial membrane where it constitutes about 20% of the total lipid composition. It is essential for the optimal function of numerous enzymes that are involved in mitochondrial energy metabolism (Wikipedia). Cardiolipin biosynthesis occurs mainly in the mitochondria, but there also exists an alternative synthesis route for CDP-diacylglycerol that takes place in the endoplasmic reticulum. This second route may supplement this pathway. All membrane-localized enzymes are coloured dark green in the image. First, dihydroxyacetone phosphate (or glycerone phosphate) from glycolysis is used by the cytosolic enzyme glycerol-3-phosphate dehydrogenase [NAD(+)] to synthesize sn-glycerol 3-phosphate. Second, the mitochondrial outer membrane enzyme glycerol-3-phosphate acyltransferase esterifies an acyl-group to the sn-1 position of sn-glycerol 3-phosphate to form 1-acyl-sn-glycerol 3-phosphate (lysophosphatidic acid or LPA). Third, the enzyme 1-acyl-sn-glycerol-3-phosphate acyltransferase converts LPA into phosphatidic acid (PA or 1,2-diacyl-sn-glycerol 3-phosphate) by esterifying an acyl-group to the sn-2 position of the glycerol backbone. PA is then transferred to the inner mitochondrial membrane to continue cardiolipin synthesis. Fourth, magnesium-dependent phosphatidate cytidylyltransferase catalyzes the conversion of PA into CDP-diacylglycerol. Fifth, CDP-diacylglycerol--glycerol-3-phosphate 3-phosphatidyltransferase synthesizes phosphatidylglycerophosphate (PGP). Sixth, phosphatidylglycerophosphatase and protein-tyrosine phosphatase dephosphorylates PGP to form phosphatidylglycerol (PG). Last, cardiolipin synthase catalyzes the synthesis of cardiolipin by transferring a phosphatidyl group from a second CDP-diacylglycerol to PG. It requires a divalent metal cation cofactor.

References
PMID 15057822, PMID 22673903, PMID 15489334, PMID 15632090